Cardiolipin Biosynthesis CL(a-13:0/i-24:0/i-14:0/a-17:0)[rac] (SMP0493889)

Organism: Homo sapiens
Category: Metabolite Pathway / Metabolic

Summary
Cardiolipin (CL) is an important component of the inner mitochondrial membrane where it constitutes about 20% of the total lipid composition. It is essential for the optimal function of numerous enzymes that are involved in mitochondrial energy metabolism (Wikipedia). Cardiolipin biosynthesis occurs mainly in the mitochondria, but there also exists an alternative synthesis route for CDP-diacylglycerol that takes place in the endoplasmic reticulum. This second route may supplement this pathway. All membrane-localized enzymes are coloured dark green in the image. First, dihydroxyacetone phosphate (or glycerone phosphate) from glycolysis is used by the cytosolic enzyme glycerol-3-phosphate dehydrogenase [NAD(+)] to synthesize sn-glycerol 3-phosphate. Second, the mitochondrial outer membrane enzyme glycerol-3-phosphate acyltransferase esterifies an acyl-group to the sn-1 position of sn-glycerol 3-phosphate to form 1-acyl-sn-glycerol 3-phosphate (lysophosphatidic acid or LPA). Third, the enzyme 1-acyl-sn-glycerol-3-phosphate acyltransferase converts LPA into phosphatidic acid (PA or 1,2-diacyl-sn-glycerol 3-phosphate) by esterifying an acyl-group to the sn-2 position of the glycerol backbone. PA is then transferred to the inner mitochondrial membrane to continue cardiolipin synthesis. Fourth, magnesium-dependent phosphatidate cytidylyltransferase catalyzes the conversion of PA into CDP-diacylglycerol. Fifth, CDP-diacylglycerol--glycerol-3-phosphate 3-phosphatidyltransferase synthesizes phosphatidylglycerophosphate (PGP). Sixth, phosphatidylglycerophosphatase and protein-tyrosine phosphatase dephosphorylates PGP to form phosphatidylglycerol (PG). Last, cardiolipin synthase catalyzes the synthesis of cardiolipin by transferring a phosphatidyl group from a second CDP-diacylglycerol to PG. It requires a divalent metal cation cofactor.

Reactions among these elements
1. Dihydroxyacetone phosphate + NADH => Glycerol 3-phosphate + NAD; enzyme: Glycerol-3-phosphate dehydrogenase [NAD(+)], cytoplasmic (GPD1)
2. Anteisotridecanoyl-CoA + Glycerol 3-phosphate => Coenzyme A + LysoPA(a-13:0/0:0); enzyme: Glycerol-3-phosphate acyltransferase (GPAM)
3. LysoPA(a-13:0/0:0) + Isotetracosanoyl-CoA => PA(a-13:0/i-24:0) + Coenzyme A; enzyme: 1-Acyl-sn-glycerol-3-phosphate acyltransferase epsilon (AGPAT5)
4. Cytidine triphosphate + PA(a-13:0/i-24:0) => Pyrophosphate + CDP-DG(a-13:0/i-24:0); enzyme: Phosphatidate cytidylyltransferase 2 (CDS2)
5. CDP-DG(a-13:0/i-24:0) + Glycerol 3-phosphate => PGP(a-13:0/i-24:0) + Cytidine monophosphate; enzyme: CDP-diacylglycerol--glycerol-3-phosphate 3-phosphatidyltransferase, mitochondrial (PGS1)

Proteins
Glycerol-3-phosphate dehydrogenase [NAD(+)], cytoplasmic (GPD1, P21695); 1-Acyl-sn-glycerol-3-phosphate acyltransferase epsilon (AGPAT5, Q9NUQ2); Phosphatidate cytidylyltransferase 2 (CDS2, O95674); CDP-diacylglycerol--glycerol-3-phosphate 3-phosphatidyltransferase, mitochondrial (PGS1, Q32NB8); Phosphatidylglycerophosphatase and protein-tyrosine phosphatase 1 (PTPMT1, Q8WUK0); Cardiolipin synthase (CRLS1, Q9UJA2); Glycerol-3-phosphate acyltransferase

Genes in the diagram
GPAM

Metabolites
Anteisotridecanoyl-CoA; CDP-DG(a-13:0/i-24:0); CDP-DG(i-14:0/a-17:0); Coenzyme A; Cytidine monophosphate; Cytidine triphosphate; Dihydroxyacetone phosphate; Glycerol 3-phosphate; Hydrogen Ion; Isotetracosanoyl-CoA; LysoPA(a-13:0/0:0); NAD; NADH; PA(a-13:0/i-24:0); PG(16:0/16:0); PGP(a-13:0/i-24:0); Phosphate; Pyrophosphate; Water

References
PMID 16678169, PMID 21173190, PMID 22409430, PMID 18238778, PMID 24549054, PMID 7772607, PMID 14702039, PMID 17974005